One subsystem of AGORA2 Pseudomonas putida DOT T1E, a genome-scale metabolic model of Pseudomonas putida DOT T1E, version 2.01: 13 reactions and 25 genes.
Reactions are grouped by the subsystem they have in other AGORA2 strains.

1. acyl-CoA dehydrogenase (hexanoyl-CoA), EC 1.3.8.1
   H+ + trans-Hex-2-enoyl-CoA + NADH <=> Hexanoyl-CoA (n-C6:0CoA) + NAD+  (cytoplasm)
   Genes: T1E_RS27805

2. (R)-3-Hydroxybutanoate:NAD+ oxidoreductase, EC 1.1.1.30
   (R)-3-hydroxybutyrate + NAD+ <=> Acetoacetate + H+ + NADH  (cytoplasm)
   Genes: T1E_RS12400

3. R R butanediol dehydrogenase, EC 1.1.1.4
   R R 2 3 Butanediol + NAD+ <=> (R)-Acetoin + H+ + NADH  (cytoplasm)
   Genes: T1E_RS28350 or T1E_RS07935

4. acetoin dehydrogenase complex, EC 2.3.1.190
   (R)-Acetoin + CoA + NAD+ <=> Acetaldehyde + Acetyl-CoA + H+ + NADH  (cytoplasm)
   Genes: T1E_RS07925 and T1E_RS07930 and unknown gene and T1E_RS07920

5. Acetyl-CoA:butyrate-CoA transferase, EC 2.8.3.8
   Acetyl-CoA + Butyrate => Acetate + Butanoyl-CoA  (cytoplasm)

6. acyl-CoA dehydrogenase (butanoyl-CoA), EC 1.3.8.1
   crotonoyl-CoA(4-) + H+ + NADH <=> Butanoyl-CoA + NAD+  (cytoplasm)
   Genes: T1E_RS27805 or T1E_RS10390 or T1E_RS18260 or T1E_RS07805 or T1E_RS09210 or T1E_RS02770 or T1E_RS28285 or T1E_RS08925 or T1E_RS27815

7. acyl-CoA dehydrogenase (butanoyl-CoA)
   Butanoyl-CoA + FAD => crotonoyl-CoA(4-) + FADH2  (cytoplasm)

8. glutaryl-CoA dehydrogenase, EC 1.3.8.6
   FAD + glutaryl-CoA(5-) + H+ => crotonoyl-CoA(4-) + CO2 + FADH2  (cytoplasm)

9. Hydroxymethylglutaryl-CoA lyase, EC 4.1.3.4
   Hydroxymethylglutaryl-CoA => Acetoacetate + Acetyl-CoA  (cytoplasm)
   Genes: T1E_RS26525 or T1E_RS00115

10. acetoacetyl-CoA reductase reversible
   Acetoacetyl-CoA + H+ + NADPH => (S)-3-hydroxybutanoyl-CoA(4-) + NADP+  (cytoplasm)
   Genes: T1E_RS13005 or T1E_RS00775 or T1E_RS27870 or T1E_RS28300

11. (S)-3-Hydroxybutanoyl-coa[c] 3-epimerase, EC 5.1.2.3
   (S)-3-hydroxybutanoyl-CoA(4-) <=> (R)-3-hydroxybutanoyl-CoA(4-)  (cytoplasm)
   Genes: T1E_RS03050 or T1E_RS18305 or T1E_RS27875

12. (S,S)-Butane-2,3-diol:NAD+ oxidoreductase, EC 1.1.1.76
   (S,S)-2,3-Butanediol + NAD+ <=> (S)-Acetoin + H+ + NADH  (cytoplasm)
   Genes: T1E_RS07935

13. succinate-semialdehyde dehydrogenase (NAD), reversible, EC 1.2.1.16, 1.2.1.24
   H2O + NAD+ + Succinic semialdehyde <=> 2 H+ + NADH + Succinate  (cytoplasm)
   Genes: T1E_RS05545

Genes: T1E_RS03050, T1E_RS18305, T1E_RS27875, T1E_RS27805, T1E_RS10390, T1E_RS18260, T1E_RS07805, T1E_RS09210, T1E_RS02770, T1E_RS28285, T1E_RS08925, T1E_RS27815, T1E_RS07925, T1E_RS07930, T1E_RS07920, T1E_RS12400, T1E_RS28350, T1E_RS07935, T1E_RS26525, T1E_RS00115, T1E_RS13005, T1E_RS00775, T1E_RS27870, T1E_RS28300, T1E_RS05545

Subsystem: Butanoate metabolism